Thiamine metabolism in Saccharomyces cerevisiae S288C
Subsystem of Model Exported from COBRA Toolbox (hongzhonglu/yeast_GEM_multi_omics_analysis), a genome-scale metabolic model of Saccharomyces cerevisiae S288C. It holds 11 reactions and 7 genes.

reaction | equation | compartment | EC | gene rule | PMID
thiamin diphosphatase | 2 H2O + TDP → H+ + 2 phosphate + thiamine | cytoplasm | - | PHO3 | -
thiamin phosphatase | H2O + TMP → phosphate + thiamine | cytoplasm | - | PHO3 | -
4-amino-5-hydroxymethyl-2-methylpyrimidine synthetase | 5'-phosphoribosyl-5-aminoimidazole → 4-amino-5-hydroxymethyl-2-methylpyrimidine + glycolaldehyde + H+ + phosphate | cytoplasm | - | THI5 | -
hydroxymethylpyrimidine kinase (ATP) | 4-amino-5-hydroxymethyl-2-methylpyrimidine + ATP → 4-amino-2-methyl-5-phosphomethylpyrimidine + ADP + H+ | cytoplasm | - | THI20 or THI21 or THI22 | -
phosphomethylpyrimidine kinase | 4-amino-2-methyl-5-phosphomethylpyrimidine + ATP → 4-amino-2-methyl-5-diphosphomethylpyrimidine + ADP | cytoplasm | - | THI20 or THI21 or THI22 | -
thiamine-phosphate diphosphorylase | 4-amino-2-methyl-5-diphosphomethylpyrimidine + 4-methyl-5-(2-phosphonooxyethyl)thiazole + H+ → diphosphate + TMP | cytoplasm | - | THI6 | -
thiamine-phosphate kinase | ATP + TMP → ADP + TDP | cytoplasm | - | - | -
thiaminase | H2O + thiamine → 4-amino-5-hydroxymethyl-2-methylpyrimidine + 5-(2-hydroxyethyl)-4-methylthiazole + H+ | cytoplasm | - | - | -
thiazole phosphate synthesis (ribose 5-phosphate) | H+ + L-cysteine + L-glycine + O-acetyl-L-homoserine + ribose-5-phosphate → 4-methyl-5-(2-phosphonooxyethyl)thiazole + acetate + ammonium + carbon dioxide + gamma-aminobutyrate + 3 H2O + pyruvate | cytoplasm | - | - | -
thiazole phosphate synthesis (xylulose 5-phosphate) | D-xylulose 5-phosphate + H+ + L-cysteine + L-glycine + O-acetyl-L-homoserine → 4-methyl-5-(2-phosphonooxyethyl)thiazole + acetate + ammonium + carbon dioxide + gamma-aminobutyrate + 3 H2O + pyruvate | cytoplasm | - | - | -
farnesyl diphosphatase | farnesyl diphosphate + H2O → diphosphate + farnesol | cytoplasm | - | PHO8 | -